One subsystem of ArabidopsisCoreModel (emilpaulitz/PCM), a genome-scale metabolic model of Arabidopsis thaliana: 3 reactions and 4 genes.

1. shikimate:NADP+ 3-oxidoreductase, EC 1.1.1.25, 1.1.1.282
   H+ + Nicotinamide adenine dinucleotide phosphate - reduced + 3-Dehydroshikimate → Shikimate + Nicotinamide adenine dinucleotide phosphate  (chloroplast)
   Genes: MEE32

2. phosphoenolpyruvate:3-phosphoshikimate 5-O-(1-carboxyvinyl)-transferase, EC 2.5.1.19
   Phosphoenolpyruvate + Shikimate 3-phosphate ⇌ Orthophosphate + 5-Enolpyruvyl-shikimate-3-phosphate  (chloroplast)
   Genes: AT1G48860 or AT2G45300

3. 5-O-(1-Carboxyvinyl)-3-phosphoshikimate phosphate-lyase (chorismate-forming), EC 4.2.3.5
   5-Enolpyruvyl-shikimate-3-phosphate → Orthophosphate + Chorismate  (chloroplast)
   Genes: EMB1144

Subsystem: Shikimate Pathway,MetaCyc:chorismate biosynthesis from 3-dehydroquinate